# Biosynthesis of cofactors - Chlamydia trachomatis L2b/Canada1
KEGG pathway ctlc01240
Organism: Chlamydia trachomatis L2b/Canada1 (Prokaryotes > Bacteria > Chlamydiota > Chlamydia)
The steps and any description are KEGG's general ones. This genome's genes are matched to them by orthology.
Class: Pathway map

Heme biosynthesis, plants and bacteria, glutamate => heme (module M00121, complete in this genome):
(1) L-Glutamate => L-Glutamyl-tRNA(Glu). tRNA(Glu) + L-Glutamate + ATP <=> L-Glutamyl-tRNA(Glu) + Diphosphate + AMP (R05578, EC 6.1.1.17). Catalysed by glutamyl-tRNA synthetase: L2BCAN1_00465.
(2) L-Glutamyl-tRNA(Glu) => (S)-4-Amino-5-oxopentanoate. L-Glutamyl-tRNA(Glu) + NADPH + H+ <=> (S)-4-Amino-5-oxopentanoate + tRNA(Glu) + NADP+ (R04109, EC 1.2.1.70). Catalysed by glutamyl-tRNA reductase: L2BCAN1_00698.
(3) (S)-4-Amino-5-oxopentanoate => 5-Aminolevulinate. 5-Aminolevulinate <=> (S)-4-Amino-5-oxopentanoate (R02272, EC 5.4.3.8). Catalysed by glutamate-1-semialdehyde 2,1-aminomutase: L2BCAN1_00215.
(4) 5-Aminolevulinate => Porphobilinogen. 2 5-Aminolevulinate <=> Porphobilinogen + 2 H2O (R00036, EC 4.2.1.24). Catalysed by porphobilinogen synthase: L2BCAN1_00665.
(5) Porphobilinogen => Hydroxymethylbilane. 4 Porphobilinogen + H2O <=> Hydroxymethylbilane + 4 Ammonia (R00084, EC 2.5.1.61). Catalysed by hydroxymethylbilane synthase: L2BCAN1_00306.
(6) Hydroxymethylbilane => Uroporphyrinogen III. Hydroxymethylbilane <=> Uroporphyrinogen III + H2O (R03165, EC 4.2.1.75). Catalysed by uroporphyrinogen-III synthase: L2BCAN1_00452.
(7) Uroporphyrinogen III => Coproporphyrinogen III. Uroporphyrinogen III <=> Coproporphyrinogen III + 4 CO2 (R03197, EC 4.1.1.37). Catalysed by uroporphyrinogen decarboxylase: L2BCAN1_00793.
(8) Coproporphyrinogen III => Protoporphyrinogen IX. Coproporphyrinogen III + 2 S-Adenosyl-L-methionine <=> Protoporphyrinogen IX + 2 CO2 + 2 L-Methionine + 2 5'-Deoxyadenosine (R06895, EC 1.3.98.3). Catalysed by oxygen-independent coproporphyrinogen III oxidase: L2BCAN1_00792.
(9) Protoporphyrinogen IX => Protoporphyrin. Protoporphyrinogen IX + 3 Oxygen <=> Protoporphyrin + 3 Hydrogen peroxide (R03222, EC 1.3.3.4). Catalysed by protoporphyrinogen/coproporphyrinogen III oxidase: L2BCAN1_00791.
(10) Protoporphyrin => Heme. Protoporphyrin + Fe2+ <=> Heme + 2 H+ (R00310, EC 4.98.1.1). Catalysed by protoporphyrin/coproporphyrin ferrochelatase: L2BCAN1_00510.

Tetrahydrofolate biosynthesis, mediated by ribA and trpF, GTP => THF (module M00840, complete in this genome):
(1) GTP => 2,5-Diamino-6-(5-phospho-D-ribosylamino)pyrimidin-4(3H)-one. GTP + 4 H2O <=> Formate + 2,5-Diamino-6-(5-phospho-D-ribosylamino)pyrimidin-4(3H)-one + 2 Orthophosphate (R00425, EC 3.5.4.25). Catalysed by 3,4-dihydroxy 2-butanone 4-phosphate synthase / GTP cyclohydrolase II: L2BCAN1_00773.
(2) 2,5-Diamino-6-(5-phospho-D-ribosylamino)pyrimidin-4(3H)-one => Dihydroneopterin phosphate. 2,5-Diamino-6-(5-phospho-D-ribosylamino)pyrimidin-4(3H)-one <=> Dihydroneopterin phosphate + H2O (R11072, EC 4.2.1.160). Catalysed by 2,5-diamino-6-(5-phospho-D-ribosylamino)pyrimidin-4(3H)-one isomerase/dehydratase: L2BCAN1_00338.
(3) Dihydroneopterin phosphate => 7,8-Dihydroneopterin. Reaction R04621. No gene is listed for this step.
(4) 7,8-Dihydroneopterin => 6-(Hydroxymethyl)-7,8-dihydropterin. 7,8-Dihydroneopterin <=> Glycolaldehyde + 6-(Hydroxymethyl)-7,8-dihydropterin (R03504, EC 4.1.2.25). Catalysed by 7,8-dihydroneopterin aldolase/epimerase/oxygenase: L2BCAN1_00645.
(5) 6-(Hydroxymethyl)-7,8-dihydropterin => 6-Hydroxymethyl-7,8-dihydropterin diphosphate. ATP + 6-(Hydroxymethyl)-7,8-dihydropterin <=> AMP + 6-Hydroxymethyl-7,8-dihydropterin diphosphate (R03503, EC 2.7.6.3). Catalysed by 2-amino-4-hydroxy-6-hydroxymethyldihydropteridine diphosphokinase / dihydropteroate synthase: L2BCAN1_00644.
(6) From the product of step 4: 6-(Hydroxymethyl)-7,8-dihydropterin => Dihydropteroate. 6-(Hydroxymethyl)-7,8-dihydropterin + 4-Aminobenzoate <=> Dihydropteroate + H2O (R03066, EC 2.5.1.15). Catalysed by 2-amino-4-hydroxy-6-hydroxymethyldihydropteridine diphosphokinase / dihydropteroate synthase: L2BCAN1_00644.
(7) From the product of step 5: 6-Hydroxymethyl-7,8-dihydropterin diphosphate => Dihydropteroate. 6-Hydroxymethyl-7,8-dihydropterin diphosphate + 4-Aminobenzoate <=> Diphosphate + Dihydropteroate (R03067, EC 2.5.1.15). Catalysed by 2-amino-4-hydroxy-6-hydroxymethyldihydropteridine diphosphokinase / dihydropteroate synthase: L2BCAN1_00644.
(8) Dihydropteroate => Dihydrofolate. ATP + Dihydropteroate + L-Glutamate <=> ADP + Orthophosphate + Dihydrofolate (R02237, EC 6.3.2.12, 6.3.2.17). Catalysed by dihydrofolate synthase / folylpolyglutamate synthase: L2BCAN1_00642.
(9) Dihydrofolate <=> Tetrahydrofolate. Tetrahydrofolate + NAD+ <=> Dihydrofolate + NADH + H+ (R00936, EC 1.5.1.3). Catalysed by dihydrofolate reductase: L2BCAN1_00643. Alternatively: Tetrahydrofolate + NADP+ <=> Dihydrofolate + NADPH + H+ (R00939, EC 1.5.1.3). Catalysed by dihydrofolate reductase: L2BCAN1_00643.

Pyrimidine ribonucleotide biosynthesis, UMP => UDP/UTP,CDP/CTP (module M00052, complete in this genome):
(1) UMP <=> UDP. ATP + UMP <=> ADP + UDP (R00158, EC 2.7.4.22). Catalysed by uridylate kinase: L2BCAN1_00717.
(2) UDP <=> UTP. ATP + UDP <=> ADP + UTP (R00156, EC 2.7.4.6). Catalysed by nucleoside-diphosphate kinase: L2BCAN1_00526.
(3) UTP => CTP. ATP + UTP + Ammonia <=> ADP + Orthophosphate + CTP (R00571, EC 6.3.4.2). Catalysed by CTP synthase: L2BCAN1_00185. Alternatively: ATP + UTP + L-Glutamine + H2O <=> ADP + Orthophosphate + CTP + L-Glutamate (R00573, EC 6.3.4.2). Catalysed by CTP synthase: L2BCAN1_00185.
(4) CTP <=> CDP. ATP + CDP <=> ADP + CTP (R00570, EC 2.7.4.6). Catalysed by nucleoside-diphosphate kinase: L2BCAN1_00526.

Riboflavin biosynthesis, plants and bacteria, GTP => riboflavin/FMN/FAD (module M00125, partly present):
(1) GTP => 2,5-Diamino-6-(5-phospho-D-ribosylamino)pyrimidin-4(3H)-one. Reaction R00425 (L2BCAN1_00773), as in step 1 of module M00840.
(2) 2,5-Diamino-6-(5-phospho-D-ribosylamino)pyrimidin-4(3H)-one => 5-Amino-6-(5'-phosphoribosylamino)uracil. 2,5-Diamino-6-(5-phospho-D-ribosylamino)pyrimidin-4(3H)-one + H2O <=> 5-Amino-6-(5'-phosphoribosylamino)uracil + Ammonia (R03459, EC 3.5.4.26). Catalysed by diaminohydroxyphosphoribosylaminopyrimidine deaminase / 5-amino-6-(5-phosphoribosylamino)uracil reductase: L2BCAN1_00772.
(3) 5-Amino-6-(5'-phosphoribosylamino)uracil => 5-Amino-6-(5'-phospho-D-ribitylamino)uracil. 5-Amino-6-(5'-phospho-D-ribitylamino)uracil + NADP+ <=> 5-Amino-6-(5'-phosphoribosylamino)uracil + NADPH + H+ (R03458, EC 1.1.1.193). Catalysed by diaminohydroxyphosphoribosylaminopyrimidine deaminase / 5-amino-6-(5-phosphoribosylamino)uracil reductase: L2BCAN1_00772.
(4) 5-Amino-6-(5'-phospho-D-ribitylamino)uracil => 5-Amino-6-(1-D-ribitylamino)uracil. Reaction R07280. No gene is listed for this step.
(5) New starting compound: D-Ribulose 5-phosphate => L-3,4-Dihydroxybutan-2-one 4-phosphate. D-Ribulose 5-phosphate <=> L-3,4-Dihydroxybutan-2-one 4-phosphate + Formate (R07281, EC 4.1.99.12). Catalysed by 3,4-dihydroxy 2-butanone 4-phosphate synthase / GTP cyclohydrolase II: L2BCAN1_00773.
(6) 5-Amino-6-(1-D-ribitylamino)uracil + L-3,4-Dihydroxybutan-2-one 4-phosphate => 6,7-Dimethyl-8-(D-ribityl)lumazine. 5-Amino-6-(1-D-ribitylamino)uracil + L-3,4-Dihydroxybutan-2-one 4-phosphate <=> 6,7-Dimethyl-8-(D-ribityl)lumazine + 2 H2O + Orthophosphate (R04457, EC 2.5.1.78). Catalysed by 6,7-dimethyl-8-ribityllumazine synthase: L2BCAN1_00774.
(7) 6,7-Dimethyl-8-(D-ribityl)lumazine => Riboflavin. 2 6,7-Dimethyl-8-(D-ribityl)lumazine <=> Riboflavin + 5-Amino-6-(1-D-ribitylamino)uracil (R00066, EC 2.5.1.9). Catalysed by riboflavin synthase: L2BCAN1_00421.
(8) Riboflavin => FMN. ATP + Riboflavin <=> ADP + FMN (R00549, EC 2.7.1.26). Catalysed by riboflavin kinase / FMN adenylyltransferase: L2BCAN1_00096.
(9) FMN => FAD. ATP + FMN <=> Diphosphate + FAD (R00161, EC 2.7.7.2). Catalysed by riboflavin kinase / FMN adenylyltransferase: L2BCAN1_00096.

Pimeloyl-ACP biosynthesis, BioC-BioH pathway, malonyl-ACP => pimeloyl-ACP (module M00572, partly present):
(1) Malonyl-[acyl-carrier protein] => Malonyl-[acp] methyl ester. Reaction R09543. No gene is listed for this step.
(2) Malonyl-[acp] methyl ester => 3-Ketoglutaryl-[acp] methyl ester. Malonyl-[acp] methyl ester + Malonyl-[acyl-carrier protein] <=> 3-Ketoglutaryl-[acp] methyl ester + CO2 + Acyl-carrier protein (R10115, EC 2.3.1.179). Catalysed by 3-oxoacyl-[acyl-carrier-protein] synthase II: L2BCAN1_00820.
(3) 3-Ketoglutaryl-[acp] methyl ester => 3-Hydroxyglutaryl-[acp] methyl ester. 3-Ketoglutaryl-[acp] methyl ester + NADPH + H+ <=> 3-Hydroxyglutaryl-[acp] methyl ester + NADP+ (R10116, EC 1.1.1.100). Catalysed by 3-oxoacyl-[acyl-carrier protein] reductase: L2BCAN1_00244.
(4) 3-Hydroxyglutaryl-[acp] methyl ester => Enoylglutaryl-[acp] methyl ester. 3-Hydroxyglutaryl-[acp] methyl ester <=> Enoylglutaryl-[acp] methyl ester + H2O (R10117, EC 4.2.1.59). Catalysed by 3-hydroxyacyl-[acyl-carrier-protein] dehydratase: L2BCAN1_00559.
(5) Enoylglutaryl-[acp] methyl ester => Glutaryl-[acp] methyl ester. Enoylglutaryl-[acp] methyl ester + NADPH + H+ <=> Glutaryl-[acp] methyl ester + NADP+ (R10118, EC 1.3.1.10). Catalysed by enoyl-[acyl-carrier protein] reductase I: L2BCAN1_00107.
(6) Glutaryl-[acp] methyl ester => 3-Ketopimeloyl-[acp] methyl ester. Glutaryl-[acp] methyl ester + Malonyl-[acyl-carrier protein] <=> 3-Ketopimeloyl-[acp] methyl ester + CO2 + Acyl-carrier protein (R10119, EC 2.3.1.179). Catalysed by 3-oxoacyl-[acyl-carrier-protein] synthase II: L2BCAN1_00820.
(7) 3-Ketopimeloyl-[acp] methyl ester => 3-Hydroxypimeloyl-[acp] methyl ester. 3-Ketopimeloyl-[acp] methyl ester + NADPH + H+ <=> 3-Hydroxypimeloyl-[acp] methyl ester + NADP+ (R10120, EC 1.1.1.100). Catalysed by 3-oxoacyl-[acyl-carrier protein] reductase: L2BCAN1_00244.
(8) 3-Hydroxypimeloyl-[acp] methyl ester => Enoylpimeloyl-[acp] methyl ester. 3-Hydroxypimeloyl-[acp] methyl ester <=> Enoylpimeloyl-[acp] methyl ester + H2O (R10121, EC 4.2.1.59). Catalysed by 3-hydroxyacyl-[acyl-carrier-protein] dehydratase: L2BCAN1_00559.
(9) Enoylpimeloyl-[acp] methyl ester => Pimeloyl-[acyl-carrier protein] methyl ester. Enoylpimeloyl-[acp] methyl ester + NADPH + H+ <=> Pimeloyl-[acyl-carrier protein] methyl ester + NADP+ (R10122, EC 1.3.1.10). Catalysed by enoyl-[acyl-carrier protein] reductase I: L2BCAN1_00107.
(10) Pimeloyl-[acyl-carrier protein] methyl ester => Pimeloyl-[acyl-carrier protein]. Reaction R09725. No gene is listed for this step.

Heme biosynthesis, bacteria, glutamyl-tRNA => coproporphyrin III => heme (module M00926, partly present):
(1) L-Glutamyl-tRNA(Glu) => (S)-4-Amino-5-oxopentanoate. Reaction R04109 (L2BCAN1_00698), as in step 2 of module M00121.
(2) (S)-4-Amino-5-oxopentanoate => 5-Aminolevulinate. Reaction R02272 (L2BCAN1_00215), as in step 3 of module M00121.
(3) 5-Aminolevulinate => Porphobilinogen. Reaction R00036 (L2BCAN1_00665), as in step 4 of module M00121.
(4) Porphobilinogen => Hydroxymethylbilane. Reaction R00084 (L2BCAN1_00306), as in step 5 of module M00121.
(5) Hydroxymethylbilane => Uroporphyrinogen III. Reaction R03165 (L2BCAN1_00452), as in step 6 of module M00121.
(6) Uroporphyrinogen III => Coproporphyrinogen III. Reaction R03197 (L2BCAN1_00793), as in step 7 of module M00121.
(7) Coproporphyrinogen III => Coproporphyrin III. Coproporphyrinogen III + 3 Oxygen <=> Coproporphyrin III + 3 Hydrogen peroxide (R04178, EC 1.3.3.15). Catalysed by protoporphyrinogen/coproporphyrinogen III oxidase: L2BCAN1_00791.
(8) Coproporphyrin III => Fe-coproporphyrin III. Fe-coproporphyrin III + 2 H+ <=> Coproporphyrin III + Fe2+ (R11329, EC 4.99.1.9). Catalysed by protoporphyrin/coproporphyrin ferrochelatase: L2BCAN1_00510.
(9) Fe-coproporphyrin III => Heme. Reaction R11522. No gene is listed for this step.

C1-unit interconversion, prokaryotes (module M00140, partly present):
(1) Tetrahydrofolate => 5,10-Methylenetetrahydrofolate. 5,10-Methylenetetrahydrofolate + Glycine + H2O <=> Tetrahydrofolate + L-Serine (R00945, EC 2.1.2.1). Catalysed by glycine hydroxymethyltransferase: L2BCAN1_00451.
(2) 5,10-Methylenetetrahydrofolate <=> 5,10-Methenyltetrahydrofolate. 5,10-Methylenetetrahydrofolate + NADP+ <=> 5,10-Methenyltetrahydrofolate + NADPH (R01220, EC 1.5.1.5). Catalysed by methylenetetrahydrofolate dehydrogenase (NADP+) / methenyltetrahydrofolate cyclohydrolase: L2BCAN1_00082.
(3) 5,10-Methenyltetrahydrofolate <=> 10-Formyltetrahydrofolate. 5,10-Methenyltetrahydrofolate + H2O <=> 10-Formyltetrahydrofolate + H+ (R01655, EC 3.5.4.9). Catalysed by methylenetetrahydrofolate dehydrogenase (NADP+) / methenyltetrahydrofolate cyclohydrolase: L2BCAN1_00082.
(4) 10-Formyltetrahydrofolate => Tetrahydrofolate. Reaction R00943. No gene is listed for this step.

Adenine ribonucleotide biosynthesis, IMP => ADP,ATP (module M00049, partly present):
(1) IMP => N6-(1,2-Dicarboxyethyl)-AMP. Reaction R01135. No gene is listed for this step.
(2) N6-(1,2-Dicarboxyethyl)-AMP => AMP. Reaction R01083. No gene is listed for this step.
(3) AMP => ADP. ATP + AMP <=> 2 ADP (R00127, EC 2.7.4.3). Catalysed by adenylate kinase: L2BCAN1_00131.
(4) ADP => ATP. ATP + NDP <=> ADP + Nucleoside triphosphate (R00331, EC 2.7.4.6). Catalysed by nucleoside-diphosphate kinase: L2BCAN1_00526.

Lipoic acid biosynthesis, plants and bacteria, octanoyl-ACP => dihydrolipoyl-E2/H (module M00881, partly present):
(1) Octanoyl-[acp] => [Lipoyl-carrier protein E2]-N6-octanoyl-L-lysine. Reaction R12427. No gene is listed for this step.
(2) [Lipoyl-carrier protein E2]-N6-octanoyl-L-lysine => Enzyme N6-(dihydrolipoyl)lysine. [Lipoyl-carrier protein E2]-N6-octanoyl-L-lysine + [Fe-S] cluster scaffold protein carrying a [4Fe-4S]2+ cluster + 2 S-Adenosyl-L-methionine + 2 Reduced [2Fe-2S] ferredoxin + 8 H+ <=> Enzyme N6-(dihydrolipoyl)lysine + [Fe-S] cluster scaffold protein + 2 Hydrogen sulfide + 4 Fe2+ + 2 L-Methionine + 2 5'-Deoxyadenosine + 2 Oxidized [2Fe-2S] ferredoxin (R12423, EC 2.8.1.8). Catalysed by lipoyl synthase: L2BCAN1_00586.
(3) From the substrate of step 1: Octanoyl-[acp] => [Glycine cleavage system H]-N6-octanoyl-L-lysine. Reaction R12428. No gene is listed for this step.
(4) [Glycine cleavage system H]-N6-octanoyl-L-lysine => Dihydrolipoylprotein. [Glycine cleavage system H]-N6-octanoyl-L-lysine + [Fe-S] cluster scaffold protein carrying a [4Fe-4S]2+ cluster + 2 S-Adenosyl-L-methionine + 2 Reduced [2Fe-2S] ferredoxin + 8 H+ <=> Dihydrolipoylprotein + [Fe-S] cluster scaffold protein + 2 Hydrogen sulfide + 4 Fe2+ + 2 L-Methionine + 2 5'-Deoxyadenosine + 2 Oxidized [2Fe-2S] ferredoxin (R12424, EC 2.8.1.8). Catalysed by lipoyl synthase: L2BCAN1_00586.

Further reactions:
- Demethylmenaquinol => Menaquinol. Demethylmenaquinol + S-Adenosyl-L-methionine <=> Menaquinol + S-Adenosyl-L-homocysteine (R09736, EC 2.1.1.163). Catalysed by demethylmenaquinone methyltransferase / 2-methoxy-6-polyprenyl-1,4-benzoquinol methylase: L2BCAN1_00447.
- 4-Hydroxybenzoate + all-trans-Polyprenyl diphosphate => 4-Hydroxy-3-polyprenylbenzoate. all-trans-Polyprenyl diphosphate + 4-Hydroxybenzoate <=> 4-Hydroxy-3-polyprenylbenzoate + Diphosphate (R05000, EC 2.5.1.39). Catalysed by 4-hydroxybenzoate polyprenyltransferase: L2BCAN1_00224.
- 4-Hydroxy-3-polyprenylbenzoate => 2-Polyprenylphenol. 2-Polyprenylphenol + CO2 <=> 4-Hydroxy-3-polyprenylbenzoate (R04985, EC 4.1.1.98). Catalysed by flavin prenyltransferase: L2BCAN1_00225.
- 2-Methoxy-6-all-trans-polyprenyl-1,4-benzoquinol => 5-Methoxy-2-methyl-3-(all-trans-polyprenyl)benzene-1,4-diol. S-Adenosyl-L-methionine + 2-Methoxy-6-all-trans-polyprenyl-1,4-benzoquinol <=> S-Adenosyl-L-homocysteine + 5-Methoxy-2-methyl-3-(all-trans-polyprenyl)benzene-1,4-diol (R09737, EC 2.1.1.201). Catalysed by demethylmenaquinone methyltransferase / 2-methoxy-6-polyprenyl-1,4-benzoquinol methylase: L2BCAN1_00447.
- Pimeloyl-[acyl-carrier protein] => 8-Amino-7-oxononanoate. Pimeloyl-[acyl-carrier protein] + L-Alanine <=> 8-Amino-7-oxononanoate + Acyl-carrier protein + CO2 (R10124, EC 2.3.1.47). Catalysed by 8-amino-7-oxononanoate synthase: L2BCAN1_00827.
- Pimeloyl-CoA => 8-Amino-7-oxononanoate. Pimeloyl-CoA + L-Alanine <=> 8-Amino-7-oxononanoate + CoA + CO2 (R03210, EC 2.3.1.47). Catalysed by 8-amino-7-oxononanoate synthase: L2BCAN1_00827.
- 3-[(1-Carboxyvinyl)oxy]benzoate => 6-Amino-6-deoxyfutalosine. S-Adenosyl-L-methionine + 3-[(1-Carboxyvinyl)oxy]benzoate + H2O <=> 6-Amino-6-deoxyfutalosine + L-Methionine + HCO3- (R10667, EC 2.5.1.120). Catalysed by aminodeoxyfutalosine synthase: L2BCAN1_00445.
- Dehypoxanthine futalosine => Cyclic dehypoxanthine futalosine. Dehypoxanthine futalosine + S-Adenosyl-L-methionine <=> Cyclic dehypoxanthine futalosine + 5'-Deoxyadenosine + L-Methionine (R08588, EC 1.21.98.1). Catalysed by cyclic dehypoxanthinyl futalosine synthase: L2BCAN1_00817.
- Dephospho-CoA => CoA. ATP + Dephospho-CoA <=> ADP + CoA (R00130, EC 2.7.1.24). Catalysed by dephospho-CoA kinase: L2BCAN1_00517.
- Dihydrofolate <=> Folate. Dihydrofolate + NAD+ <=> Folate + NADH + H+ (R02235, EC 1.5.1.3). Catalysed by dihydrofolate reductase: L2BCAN1_00643.
- Folate => Tetrahydrofolate. Tetrahydrofolate + 2 NAD+ <=> Folate + 2 NADH + 2 H+ (R00937, EC 1.5.1.3). Catalysed by dihydrofolate reductase: L2BCAN1_00643.
- Tetrahydrofolate <=> THF-L-glutamate. ATP + Tetrahydrofolate + L-Glutamate <=> ADP + Orthophosphate + THF-L-glutamate (R00942, EC 6.3.2.17). Catalysed by dihydrofolate synthase / folylpolyglutamate synthase: L2BCAN1_00642.
- Folate => Tetrahydrofolate. Tetrahydrofolate + 2 NADP+ <=> Folate + 2 NADPH + 2 H+ (R00940, EC 1.5.1.3). Catalysed by dihydrofolate reductase: L2BCAN1_00643.
- Dihydrofolate <=> Folate. Dihydrofolate + NADP+ <=> Folate + NADPH + H+ (R02236, EC 1.5.1.3). Catalysed by dihydrofolate reductase: L2BCAN1_00643.
- Enzyme N6-(dihydrolipoyl)lysine <=> Enzyme N6-(lipoyl)lysine. Enzyme N6-(dihydrolipoyl)lysine + NAD+ <=> Enzyme N6-(lipoyl)lysine + NADH + H+ (R07618, EC 1.8.1.4). Catalysed by dihydrolipoyl dehydrogenase: L2BCAN1_00585.
- L-Cysteine => [Enzyme]-S-sulfanylcysteine. [Enzyme]-cysteine + L-Cysteine <=> [Enzyme]-S-sulfanylcysteine + L-Alanine (R07460, EC 2.8.1.7). Catalysed by cysteine desulfurase: L2BCAN1_00265, L2BCAN1_00763.
- Octanoic acid => [Lipoyl-carrier protein E2]-N6-octanoyl-L-lysine. ATP + Octanoic acid + Lipoyl-carrier protein E2 <=> [Lipoyl-carrier protein E2]-N6-octanoyl-L-lysine + AMP + Diphosphate (R12429, EC 6.3.1.20). Catalysed by lipoate---protein ligase: L2BCAN1_00525.
- 7,8-Dihydrobiopterin => Tetrahydrobiopterin. Tetrahydrobiopterin + NADP+ <=> 7,8-Dihydrobiopterin + NADPH + H+ (R11765, EC 1.5.1.3). Catalysed by dihydrofolate reductase: L2BCAN1_00643.
- THF-polyglutamate <=> THF-polyglutamate. ATP + THF-polyglutamate(n) + L-Glutamate <=> ADP + Orthophosphate + THF-polyglutamate(n+1) (R04241, EC 6.3.2.17). Catalysed by dihydrofolate synthase / folylpolyglutamate synthase: L2BCAN1_00642.

Modules complete in this genome:
- Pyrimidine ribonucleotide biosynthesis, UMP => UDP/UTP,CDP/CTP (M00052)
- Heme biosynthesis, plants and bacteria, glutamate => heme (M00121)
- Tetrahydrofolate biosynthesis, mediated by ribA and trpF, GTP => THF (M00840)
